One subsystem of YT_bin_29_pep (JianfengLiu1/Biohydrogen_GEMs_iMeta), a genome-scale metabolic model of an organism or community that the file does not name: 17 reactions and 9 genes.
The model file names no subsystems; reactions are grouped by the subsystem or pathway that their identifiers have in BiGG, VMH, KEGG or MetaCyc, so a group may be only a fragment of its pathway.

1. Acetaldehyde reversible transport
   Acetaldehyde [extracellular space] ⇌ Acetaldehyde [cytosol]
   Genes: none (spontaneous)
   MetaNetX MNXR95212

2. N-acetyl-D-mannosamine transport via PTS
   N-Acetyl-D-mannosamine [extracellular space] + Phosphoenolpyruvate [cytosol] → N-Acetyl-D-mannosamine 6-phosphate [cytosol] + Pyruvate [cytosol]
   Genes: YT_bin_29_GM001254
   MetaNetX MNXR95275

3. L arganine reversible transport via proton symport
   L-Arginine [extracellular space] + H+ [extracellular space] → L-Arginine [cytosol] + H+ [cytosol]
   Genes: YT_bin_29_GM000451
   MetaNetX MNXR95953

4. Benzoate transport (diffusion)
   Benzoate [extracellular space] ⇌ Benzoate [cytosol]
   Genes: none (spontaneous)
   Rhea 32811, 32812; MetaNetX MNXR96370

5. CO2 transporter via diffusion
   CO2 [extracellular space] ⇌ CO2 [cytosol]
   Genes: none (spontaneous)
   MetaNetX MNXR96810

6. Deoxyadenosine transport in via proton symport
   Deoxyadenosine [extracellular space] + H+ [extracellular space] → Deoxyadenosine [cytosol] + H+ [cytosol]
   Rhea 29979, 29980; MetaNetX MNXR97080

7. Deoxyribose transport via ABC system
   ATP [cytosol] + Deoxyribose [extracellular space] + H2O [cytosol] → ADP [cytosol] + Deoxyribose [cytosol] + H+ [cytosol] + Phosphate [cytosol]
   Genes: YT_bin_29_GM001655
   MetaNetX MNXR97782

8. Iron  II  transport
   Fe2+ [extracellular space] → Fe2+ [cytosol]
   Genes: YT_bin_29_GM000131 or YT_bin_29_GM000234 or YT_bin_29_GM000689
   Rhea 28486, 28487; MetaNetX MNXR99505

9. Glycoaldehydye reversible transport
   Glycolaldehyde [extracellular space] ⇌ Glycolaldehyde [cytosol]
   MetaNetX MNXR100061

10. Glycolate transport via diffusion
   Glycolate [extracellular space] ⇌ Glycolate [cytosol]
   Rhea 29447, 29448; MetaNetX MNXR100333

11. Glycerol transport via channel
   Glycerol [cytosol] ⇌ Glycerol [extracellular space]
   Genes: YT_bin_29_GM000709
   Rhea 29675, 29676; MetaNetX MNXR100343

12. H2O transport via diffusion
   H2O [extracellular space] ⇌ H2O [cytosol]
   Genes: none (spontaneous)
   Rhea 29667, 29668; MetaNetX MNXR98641

13. Hypoxanthine reversible transport via proton symport
   H+ [extracellular space] + Hypoxanthine [extracellular space] → H+ [cytosol] + Hypoxanthine [cytosol]
   MetaNetX MNXR100748

14. Maltotetraose transport via ABC system, EC 3.6.3
   ATP [cytosol] + H2O [cytosol] + Maltotetraose [extracellular space] → ADP [cytosol] + H+ [cytosol] + Maltotetraose [cytosol] + Phosphate [cytosol]
   Genes: YT_bin_29_GM000089
   MetaNetX MNXR101360

15. Nmntp
   H+ [extracellular space] + NMN [extracellular space] → H+ [cytosol] + NMN [cytosol]
   MetaNetX MNXR101973

16. Phosphate reversible transport via symport
   H+ [extracellular space] + Phosphate [extracellular space] → H+ [cytosol] + Phosphate [cytosol]
   Genes: YT_bin_29_GM000817
   Rhea 29939, 29940; MetaNetX MNXR102872

17. Major Facilitator(MFS) TCDB:2.A.1.44.1
   L-Homoserine [extracellular space] ⇌ L-Homoserine [cytosol]
   MetaNetX MNXR100678

Subsystem: Transport, extracellular